Pathway: Metabolic pathways - Pogonomyrmex barbatus (red harvester ant) (part 4 of 9)
KEGG pathway pbar01100
Organism: Pogonomyrmex barbatus (red harvester ant) (Eukaryotes > Animals > Insects > Hymenoptera)
Projected from a reference pathway through KEGG orthologs, so not all of it need apply to this organism.

De novo purine biosynthesis, PRPP + glutamine => IMP (module M00048, partly present):
Step 8: 1-(5-Phospho-D-ribosyl)-5-amino-4-imidazolecarboxylate <=> 1-(5'-Phosphoribosyl)-5-amino-4-(N-succinocarboxamide)-imidazole. ATP + 1-(5-Phospho-D-ribosyl)-5-amino-4-imidazolecarboxylate + L-Aspartate <=> ADP + Orthophosphate + 1-(5'-Phosphoribosyl)-5-amino-4-(N-succinocarboxamide)-imidazole (R04591, EC 6.3.2.6). Catalysed by phosphoribosylaminoimidazole carboxylase / phosphoribosylaminoimidazole-succinocarboxamide synthase: Paics.
Step 9: 1-(5'-Phosphoribosyl)-5-amino-4-(N-succinocarboxamide)-imidazole <=> 1-(5'-Phosphoribosyl)-5-amino-4-imidazolecarboxamide. Reaction R04559. No gene is listed for this step.
Step 10: 1-(5'-Phosphoribosyl)-5-amino-4-imidazolecarboxamide <=> 1-(5'-Phosphoribosyl)-5-formamido-4-imidazolecarboxamide. 10-Formyltetrahydrofolate + 1-(5'-Phosphoribosyl)-5-amino-4-imidazolecarboxamide <=> Tetrahydrofolate + 1-(5'-Phosphoribosyl)-5-formamido-4-imidazolecarboxamide (R04560, EC 2.1.2.3). Catalysed by phosphoribosylaminoimidazolecarboxamide formyltransferase / IMP cyclohydrolase: 105431719.
Step 11: 1-(5'-Phosphoribosyl)-5-formamido-4-imidazolecarboxamide <=> IMP. IMP + H2O <=> 1-(5'-Phosphoribosyl)-5-formamido-4-imidazolecarboxamide (R01127, EC 3.5.4.10). Catalysed by phosphoribosylaminoimidazolecarboxamide formyltransferase / IMP cyclohydrolase: 105431719.

Lysine degradation, lysine => saccharopine => acetoacetyl-CoA (module M00032, partly present):
Step 1: L-Lysine <=> N6-(L-1,3-Dicarboxypropyl)-L-lysine. N6-(L-1,3-Dicarboxypropyl)-L-lysine + NADP+ + H2O <=> L-Lysine + 2-Oxoglutarate + NADPH + H+ (R00716, EC 1.5.1.8). Catalysed by alpha-aminoadipic semialdehyde synthase: LKRSDH (105430393).
Step 2: N6-(L-1,3-Dicarboxypropyl)-L-lysine <=> L-2-Aminoadipate 6-semialdehyde. N6-(L-1,3-Dicarboxypropyl)-L-lysine + NAD+ + H2O <=> L-Glutamate + L-2-Aminoadipate 6-semialdehyde + NADH + H+ (R02313, EC 1.5.1.9). Catalysed by alpha-aminoadipic semialdehyde synthase: LKRSDH.
Step 3: L-2-Aminoadipate 6-semialdehyde <=> L-2-Aminoadipate. L-2-Aminoadipate 6-semialdehyde + NAD+ + H2O <=> L-2-Aminoadipate + NADH + H+ (R03102, EC 1.2.1.31). Catalysed by aldehyde dehydrogenase family 7 member A1: Aldh7A1 (105422187). Alternatively: L-2-Aminoadipate 6-semialdehyde + NADP+ + H2O <=> L-2-Aminoadipate + NADPH + H+ (R03103, EC 1.2.1.31). Catalysed by aldehyde dehydrogenase family 7 member A1: Aldh7A1.
Step 4: L-2-Aminoadipate <=> 2-Oxoadipate. L-2-Aminoadipate + 2-Oxoglutarate <=> 2-Oxoadipate + L-Glutamate (R01939, EC 2.6.1.39). Catalysed by kynurenine/2-aminoadipate aminotransferase: 105422611, 105428467, 105429534.
Step 5: 2-Oxoadipate + Enzyme N6-(lipoyl)lysine => [Dihydrolipoyllysine-residue succinyltransferase] S-glutaryldihydrolipoyllysine. 2-Oxoadipate + Enzyme N6-(lipoyl)lysine <=> [Dihydrolipoyllysine-residue succinyltransferase] S-glutaryldihydrolipoyllysine + CO2 (R01940, EC 1.2.4.-). Catalysed by 2-oxoadipate dehydrogenase E1 component: 105426032. Alternatively: 2-Oxoadipate + Thiamin diphosphate <=> 4-Carboxy-1-hydroxybutyryl-ThPP + CO2 (R13166, EC 1.2.4.-). Catalysed by 2-oxoadipate dehydrogenase E1 component: 105426032. Then: 4-Carboxy-1-hydroxybutyryl-ThPP + Enzyme N6-(lipoyl)lysine <=> [Dihydrolipoyllysine-residue succinyltransferase] S-glutaryldihydrolipoyllysine + Thiamin diphosphate (R13167, EC 1.2.4.-). Catalysed by 2-oxoadipate dehydrogenase E1 component: 105426032.
Step 6: [Dihydrolipoyllysine-residue succinyltransferase] S-glutaryldihydrolipoyllysine => Glutaryl-CoA. Glutaryl-CoA + Enzyme N6-(dihydrolipoyl)lysine <=> CoA + [Dihydrolipoyllysine-residue succinyltransferase] S-glutaryldihydrolipoyllysine (R02571, EC 2.3.1.61). Catalysed by 2-oxoglutarate dehydrogenase E2 component (dihydrolipoamide succinyltransferase): 105429054.
- Alternative to steps 5-6: 2-Oxoadipate <=> Glutaryl-CoA. 2-Oxoadipate + CoA + NAD+ <=> Glutaryl-CoA + CO2 + NADH + H+ (R01933, EC 1.2.1.-). Catalysed by dihydrolipoyl dehydrogenase: 105431176; 2-oxoglutarate dehydrogenase E2 component (dihydrolipoamide succinyltransferase): 105429054; 2-oxoadipate dehydrogenase E1 component: 105426032.
Step 7: New starting compound: Enzyme N6-(dihydrolipoyl)lysine <=> Enzyme N6-(lipoyl)lysine. Reaction R07618 (105431176), as in step 6 of module M00009.
Step 8: From the product of step 6: Glutaryl-CoA <=> Crotonoyl-CoA. Glutaryl-CoA + Electron-transferring flavoprotein <=> Crotonoyl-CoA + Reduced electron-transferring flavoprotein + CO2 (R02488, EC 1.3.8.6). Catalysed by glutaryl-CoA dehydrogenase: 105426481.
Step 9: Crotonoyl-CoA <=> (S)-3-Hydroxybutanoyl-CoA. Reaction R03026 (Echs1, Mtpalpha), as in step 26 of module M00087.
Step 10: (S)-3-Hydroxybutanoyl-CoA <=> Acetoacetyl-CoA. Reaction R01975. No gene is listed for this step.

Methionine salvage pathway (module M00034, partly present):
Step 1: L-Methionine <=> S-Adenosyl-L-methionine. Reaction R00177 (Sam-S), as in step 1 of module M00035.
Step 2: S-Adenosyl-L-methionine <=> S-Adenosylmethioninamine. S-Adenosyl-L-methionine + H+ <=> S-Adenosylmethioninamine + CO2 (R00178, EC 4.1.1.50). Catalysed by S-adenosylmethionine decarboxylase: SamDC (105426451).
Step 3: S-Adenosylmethioninamine <=> 5'-Methylthioadenosine. S-Adenosylmethioninamine + Putrescine <=> 5'-Methylthioadenosine + Spermidine (R01920, EC 2.5.1.16). Catalysed by spermidine synthase: SpdS (105428796).
Step 4: 5'-Methylthioadenosine <=> 5-Methylthio-D-ribose. Reaction R01401. No gene is listed for this step.
Step 5: 5-Methylthio-D-ribose <=> S-Methyl-5-thio-D-ribose 1-phosphate. Reaction R04143. No gene is listed for this step.
- Alternative to steps 4-5: 5'-Methylthioadenosine <=> S-Methyl-5-thio-D-ribose 1-phosphate. 5'-Methylthioadenosine + Orthophosphate <=> Adenine + S-Methyl-5-thio-D-ribose 1-phosphate (R01402, EC 2.4.2.28). Catalysed by 5'-methylthioadenosine phosphorylase: 105423245.
Step 6: S-Methyl-5-thio-D-ribose 1-phosphate <=> S-Methyl-5-thio-D-ribulose 1-phosphate (R04420, EC 5.3.1.23). Catalysed by methylthioribose-1-phosphate isomerase: 105429845.
Step 7: S-Methyl-5-thio-D-ribulose 1-phosphate <=> 2,3-Diketo-5-methylthiopentyl-1-phosphate. S-Methyl-5-thio-D-ribulose 1-phosphate <=> 2,3-Diketo-5-methylthiopentyl-1-phosphate + H2O (R07392, EC 4.2.1.109). Catalysed by methylthioribulose-1-phosphate dehydratase: 105427574.
Step 8: 2,3-Diketo-5-methylthiopentyl-1-phosphate <=> 2-Hydroxy-3-keto-5-methylthiopentenyl-1-phosphate. Reaction R07393. No gene is listed for this step.
Step 9: 2-Hydroxy-3-keto-5-methylthiopentenyl-1-phosphate <=> 1,2-Dihydroxy-5-(methylthio)pent-1-en-3-one. Reaction R07394. No gene is listed for this step.
- Alternative to steps 8-9: 2,3-Diketo-5-methylthiopentyl-1-phosphate <=> 1,2-Dihydroxy-5-(methylthio)pent-1-en-3-one. 2,3-Diketo-5-methylthiopentyl-1-phosphate + H2O <=> 1,2-Dihydroxy-5-(methylthio)pent-1-en-3-one + Orthophosphate (R07395, EC 3.1.3.77). Catalysed by enolase-phosphatase E1: Enoph (105431756).
Step 10: 1,2-Dihydroxy-5-(methylthio)pent-1-en-3-one <=> 4-Methylthio-2-oxobutanoic acid. 1,2-Dihydroxy-5-(methylthio)pent-1-en-3-one + Oxygen <=> 4-Methylthio-2-oxobutanoic acid + Formate (R07364, EC 1.13.11.54). Catalysed by 1,2-dihydroxy-3-keto-5-methylthiopentene dioxygenase: Adi1 (105430865).
Step 11: 4-Methylthio-2-oxobutanoic acid <=> L-Methionine. 4-Methylthio-2-oxobutanoic acid + L-Glutamate <=> L-Methionine + 2-Oxoglutarate (R07396, EC 2.6.1.5). Catalysed by tyrosine aminotransferase: Tat.

GPI-anchor biosynthesis, core oligosaccharide (module M00065, partly present):
Step 1: 1-Phosphatidyl-D-myo-inositol <=> (GlcNAc)1 (Ino-P)1. UDP-N-acetyl-D-glucosamine + 1-Phosphatidyl-D-myo-inositol <=> UDP + G00143 (R05916, EC 2.4.1.198). Catalysed by phosphatidylinositol N-acetylglucosaminyltransferase subunit A: PIG-A (105432130); phosphatidylinositol N-acetylglucosaminyltransferase subunit C: PIG-C (105427854); phosphatidylinositol N-acetylglucosaminyltransferase subunit Q: PIG-Q (105429369); phosphatidylinositol N-acetylglucosaminyltransferase subunit P: 105430773.
Step 2: (GlcNAc)1 (Ino-P)1 <=> (GlcN)1 (Ino-P)1. G00143 + H2O <=> G00144 + Acetate (R05917, EC 3.5.1.89). Catalysed by N-acetylglucosaminylphosphatidylinositol deacetylase: PIG-L (105432330).
Step 3: (GlcN)1 (Ino-P)1 <=> (GlcN)1 (Ino(acyl)-P)1. G00144 + Palmitoyl-CoA <=> G00145 + CoA (R05918, EC 2.3.-.-). Catalysed by glucosaminylphosphatidylinositol acyltransferase: 105422888.
Step 4: (GlcN)1 (Ino(acyl)-P)1 <=> (GlcN)1 (Ino(acyl)-P)1 (Man)1. Dolichyl phosphate D-mannose + G00145 <=> Dolichyl phosphate + G00146 (R05919, EC 2.4.1.-). Catalysed by GPI mannosyltransferase 1 subunit M: 105433032; GPI mannosyltransferase 1 subunit X: 105433119.
Step 5: (GlcN)1 (Ino(acyl)-P)1 (Man)1 <=> (GlcN)1 (Ino(acyl)-P)1 (Man)2. G00146 + Dolichyl phosphate D-mannose <=> G13128 + Dolichyl phosphate (R12350, EC 2.4.1.-). Catalysed by GPI mannosyltransferase 2: 105433690.
Step 6: (GlcN)1 (Ino(acyl)-P)1 (Man)2 <=> (GlcN)1 (Ino(acyl)-P)1 (Man)2 (EtN)1 (P)1. G13128 + Phosphatidylethanolamine <=> G00148 + 1,2-Diacyl-sn-glycerol (R12351, EC 2.7.-.-). Catalysed by GPI ethanolamine phosphate transferase 1: 105433347.
Step 7: (GlcN)1 (Ino(acyl)-P)1 (Man)2 (EtN)1 (P)1 <=> (GlcN)1 (Ino(acyl)-P)1 (Man)3 (EtN)1 (P)1. Dolichyl phosphate D-mannose + G00148 <=> Dolichyl phosphate + G00149 (R05922, EC 2.4.1.-). Catalysed by GPI mannosyltransferase 3: PIG-B (105431494).
Step 8: (GlcN)1 (Ino(acyl)-P)1 (Man)3 (EtN)1 (P)1 <=> (GlcN)1 (Ino(acyl)-P)1 (Man)3 (EtN)2 (P)2. Phosphatidylethanolamine + G00149 <=> 1,2-Diacyl-sn-glycerol + G13044 (R08107, EC 2.7.-.-). Catalysed by GPI ethanolamine phosphate transferase 2/3 subunit F: PIG-F (105422073); GPI ethanolamine phosphate transferase 3 subunit O: PIG-O (105421981).
Step 9: (GlcN)1 (Ino(acyl)-P)1 (Man)3 (EtN)2 (P)2 <=> (GlcN)1 (Ino(acyl)-P)1 (Man)3 (EtN)3 (P)3. Phosphatidylethanolamine + G13044 <=> 1,2-Diacyl-sn-glycerol + G13152 (R12702, EC 2.7.-.-). Catalysed by GPI ethanolamine phosphate transferase 2/3 subunit F: PIG-F; ethanolamine phosphate transferase 2 subunit G: PIG-G (105422819).

Photorespiration (module M00532, partly present):
Step 1: D-Ribulose 1,5-bisphosphate <=> 2-Phosphoglycolate + 3-Phospho-D-glycerate. Reaction R03140. No gene is listed for this step.
Step 2: 2-Phosphoglycolate <=> Glycolate. 2-Phosphoglycolate + H2O <=> Glycolate + Orthophosphate (R01334, EC 3.1.3.18). Catalysed by phosphoglycolate phosphatase: 105422533.
Step 3: Glycolate + Oxygen <=> Glyoxylate + Hydrogen peroxide (R00475, EC 1.1.3.15). Catalysed by (S)-2-hydroxy-acid oxidase: Hao (105430718).
Step 4: Hydrogen peroxide => Oxygen. 2 Hydrogen peroxide <=> Oxygen + 2 H2O (R00009, EC 1.11.1.6). Catalysed by catalase: Cat (105424623).
Step 5: From the product of step 3: Glyoxylate + L-Glutamate <=> 2-Oxoglutarate + Glycine. Glycine + 2-Oxoglutarate <=> Glyoxylate + L-Glutamate (R00372, EC 2.6.1.44). Catalysed by alanine-glyoxylate transaminase / serine-glyoxylate transaminase / serine-pyruvate transaminase: Agxt (105429600).
- Alternative to step 5: Glyoxylate <=> Glycine. L-Alanine + Glyoxylate <=> Pyruvate + Glycine (R00369, EC 2.6.1.44). Catalysed by alanine-glyoxylate transaminase / serine-glyoxylate transaminase / serine-pyruvate transaminase: Agxt.
Step 6: Glycine <=> L-Serine. Reaction R00945 (Shmt), as in step 1 of module M00141.
Step 7: L-Serine + Glyoxylate <=> Hydroxypyruvate + Glycine (R00588, EC 2.6.1.45). Catalysed by alanine-glyoxylate transaminase / serine-glyoxylate transaminase / serine-pyruvate transaminase: Agxt.
Step 8: Hydroxypyruvate <=> D-Glycerate. D-Glycerate + NAD+ <=> Hydroxypyruvate + NADH + H+ (R01388, EC 1.1.1.81). Catalysed by glyoxylate/hydroxypyruvate reductase: 105431423, 105431892. Alternatively: D-Glycerate + NADP+ <=> Hydroxypyruvate + NADPH + H+ (R01392, EC 1.1.1.79, 1.1.1.81). Catalysed by glyoxylate/hydroxypyruvate reductase: 105431423, 105431892.
Step 9: D-Glycerate <=> 3-Phospho-D-glycerate. Reaction R01514. No gene is listed for this step.
Step 10: From the product of step 7: Glycine <=> Ammonia. Reaction R01221 (105428463, 105431176, 105425604, ppl), as in step 4 of module M00621.

Tetrahydrofolate biosynthesis, GTP => THF (module M00126, partly present):
Step 1: GTP <=> Formamidopyrimidine nucleoside triphosphate. Reaction R00428 (Pu), as in step 1 of module M00842.
Step 2: Formamidopyrimidine nucleoside triphosphate <=> 2,5-Diaminopyrimidine nucleoside triphosphate. Reaction R05046 (Pu), as in step 2 of module M00842.
Step 3: 2,5-Diaminopyrimidine nucleoside triphosphate <=> 2,5-Diamino-6-(5'-triphosphoryl-3',4'-trihydroxy-2'-oxopentyl)-amino-4-oxopyrimidine. Reaction R05048 (Pu), as in step 3 of module M00842.
Step 4: 2,5-Diamino-6-(5'-triphosphoryl-3',4'-trihydroxy-2'-oxopentyl)-amino-4-oxopyrimidine <=> 7,8-Dihydroneopterin 3'-triphosphate. Reaction R04639 (Pu), as in step 4 of module M00842.
Step 5: 7,8-Dihydroneopterin 3'-triphosphate <=> Dihydroneopterin phosphate. Reaction R04638. No gene is listed for this step.
Step 6: Dihydroneopterin phosphate <=> 7,8-Dihydroneopterin. Reaction R04621. No gene is listed for this step.
- Alternative to steps 5-6: 7,8-Dihydroneopterin 3'-triphosphate <=> 7,8-Dihydroneopterin. 7,8-Dihydroneopterin 3'-triphosphate + 3 H2O <=> 7,8-Dihydroneopterin + 3 Orthophosphate (R04620, EC 3.1.3.1). Catalysed by alkaline phosphatase: 105423311, 105425122, 105434315.
Step 7: 7,8-Dihydroneopterin <=> 6-(Hydroxymethyl)-7,8-dihydropterin. Reaction R03504. No gene is listed for this step.
Step 8: 6-(Hydroxymethyl)-7,8-dihydropterin <=> 6-Hydroxymethyl-7,8-dihydropterin diphosphate. Reaction R03503. No gene is listed for this step.
Step 9: From the product of step 7: 6-(Hydroxymethyl)-7,8-dihydropterin <=> Dihydropteroate. Reaction R03066. No gene is listed for this step.
Step 10: From the product of step 8: 6-Hydroxymethyl-7,8-dihydropterin diphosphate <=> Dihydropteroate. Reaction R03067. No gene is listed for this step.
Step 11: Dihydropteroate <=> Dihydrofolate. ATP + Dihydropteroate + L-Glutamate <=> ADP + Orthophosphate + Dihydrofolate (R02237, EC 6.3.2.17). Catalysed by folylpolyglutamate synthase: 105422567.
Step 12: Dihydrofolate <=> Tetrahydrofolate. Tetrahydrofolate + NAD+ <=> Dihydrofolate + NADH + H+ (R00936, EC 1.5.1.3). Catalysed by dihydrofolate reductase: Dhfr (105433455). Alternatively: Tetrahydrofolate + NADP+ <=> Dihydrofolate + NADPH + H+ (R00939, EC 1.5.1.3). Catalysed by dihydrofolate reductase: Dhfr.

Heme biosynthesis, plants and bacteria, glutamate => heme (module M00121, partly present):
Step 1: L-Glutamate <=> L-Glutamyl-tRNA(Glu). tRNA(Glu) + L-Glutamate + ATP <=> L-Glutamyl-tRNA(Glu) + Diphosphate + AMP (R05578, EC 6.1.1.17). Catalysed by glutamyl-tRNA synthetase: GluRS-m (105428142); bifunctional glutamyl/prolyl-tRNA synthetase: GluProRS (105428077).
Step 2: L-Glutamyl-tRNA(Glu) <=> (S)-4-Amino-5-oxopentanoate. Reaction R04109. No gene is listed for this step.
Step 3: (S)-4-Amino-5-oxopentanoate <=> 5-Aminolevulinate. Reaction R02272. No gene is listed for this step.
Step 4: 5-Aminolevulinate <=> Porphobilinogen. Reaction R00036. No gene is listed for this step.
Step 5: Porphobilinogen <=> Hydroxymethylbilane. 4 Porphobilinogen + H2O <=> Hydroxymethylbilane + 4 Ammonia (R00084, EC 2.5.1.61). Catalysed by hydroxymethylbilane synthase: l(3)02640 (105428507).
Step 6: Hydroxymethylbilane <=> Uroporphyrinogen III. Hydroxymethylbilane <=> Uroporphyrinogen III + H2O (R03165, EC 4.2.1.75). Catalysed by uroporphyrinogen-III synthase: Uros1 (105425739).
Step 7: Uroporphyrinogen III <=> Coproporphyrinogen III. Uroporphyrinogen III <=> Coproporphyrinogen III + 4 CO2 (R03197, EC 4.1.1.37). Catalysed by uroporphyrinogen decarboxylase: Urod (105427693).
Step 8: Coproporphyrinogen III <=> Protoporphyrinogen IX. Coproporphyrinogen III + Oxygen <=> Protoporphyrinogen IX + 2 CO2 + 2 H2O (R03220, EC 1.3.3.3). Catalysed by coproporphyrinogen III oxidase: Coprox (105429099).
Step 9: Protoporphyrinogen IX <=> Protoporphyrin. Protoporphyrinogen IX + 3 Oxygen <=> Protoporphyrin + 3 Hydrogen peroxide (R03222, EC 1.3.3.4). Catalysed by protoporphyrinogen/coproporphyrinogen III oxidase: Ppox (105430243).
Step 10: Protoporphyrin <=> Heme. Protoporphyrin + Fe2+ <=> Heme + 2 H+ (R00310, EC 4.98.1.1). Catalysed by protoporphyrin/coproporphyrin ferrochelatase: FeCH (105432491).

Heparan sulfate degradation (module M00078, partly present):
Step 1: Heparan sulfate <=> (GlcA)2 (GlcN)1 (GlcNAc)1 (LIdoA)1 (S)4. Heparan sulfate + H2O <=> Heparan sulfate + G13034 (R07811, EC 3.2.1.166). Catalysed by heparanase: 105430094.
Step 2: (GlcA)2 (GlcN)1 (GlcNAc)1 (LIdoA)1 (S)4 <=> (GlcA)2 (GlcN)1 (GlcNAc)1 (LIdoA)1 (S)3. G13034 + H2O <=> G13035 + Sulfate (R07812, EC 3.1.6.13). Catalysed by iduronate 2-sulfatase: Ids (105426620).
Step 3: (GlcA)2 (GlcN)1 (GlcNAc)1 (LIdoA)1 (S)3 <=> (GlcA)2 (GlcN)1 (GlcNAc)1 (S)3. Reaction R07813. No gene is listed for this step.
Step 4: (GlcA)2 (GlcN)1 (GlcNAc)1 (S)3 <=> (GlcA)2 (GlcN)1 (GlcNAc)1 (S)2. G13036 + H2O <=> G13037 + Sulfate (R07814, EC 3.10.1.1). Catalysed by N-sulfoglucosamine sulfohydrolase: Sgsh (105426128).
Step 5: (GlcA)2 (GlcN)1 (GlcNAc)1 (S)2 <=> (GlcA)2 (GlcNAc)2 (S)2. Acetyl-CoA + G13037 <=> CoA + G13038 (R07815, EC 2.3.1.78). Catalysed by heparan-alpha-glucosaminide N-acetyltransferase: 105425954, 105433786.
Step 6: (GlcA)2 (GlcNAc)2 (S)2 <=> (GlcA)2 (GlcNAc)1 (S)2. G13038 + H2O <=> G13039 + N-Acetyl-D-glucosamine (R07816, EC 3.2.1.50). Catalysed by alpha-N-acetylglucosaminidase: Naglu (105431467).
Step 7: (GlcA)2 (GlcNAc)1 (S)2 <=> (GlcA)2 (GlcNAc)1 (S)1. Reaction R07817. No gene is listed for this step.
Step 8: (GlcA)2 (GlcNAc)1 (S)1 <=> (GlcA)1 (GlcNAc)1 (S)1. G13040 + H2O <=> G09660 + D-Glucuronate (R07818, EC 3.2.1.31). Catalysed by beta-glucuronidase: 105434151.
Step 9: (GlcA)1 (GlcNAc)1 (S)1 <=> (GlcA)1 (GlcNAc)1. G09660 + H2O <=> G02632 + Sulfate (R07819, EC 3.1.6.14). Catalysed by N-acetylglucosamine-6-sulfatase: 105426645.

Ubiquinone biosynthesis, eukaryotes, 4-hydroxybenzoate + polyprenyl-PP => ubiquinone (module M00128, partly present):
Step 1: 4-Hydroxybenzoate + all-trans-Polyprenyl diphosphate <=> 4-Hydroxy-3-polyprenylbenzoate. all-trans-Polyprenyl diphosphate + 4-Hydroxybenzoate <=> 4-Hydroxy-3-polyprenylbenzoate + Diphosphate (R05000, EC 2.5.1.39). Catalysed by 4-hydroxybenzoate polyprenyltransferase: Coq2 (105433217).
Step 2: 4-Hydroxy-3-polyprenylbenzoate <=> 3,4-Dihydroxy-5-polyprenylbenzoate. 4-Hydroxy-3-polyprenylbenzoate + 2 Reduced [2Fe-2S] ferredoxin + Oxygen + 2 H+ <=> 3,4-Dihydroxy-5-polyprenylbenzoate + 2 Oxidized [2Fe-2S] ferredoxin + H2O (R08770, EC 1.14.15.45). Catalysed by 4-hydroxy-3-polyprenylbenzoate 5-hydroxylase / 2-methoxy-6-polyprenylphenol 4-hydroxylase: Coq6 (105422315).
Step 3: 3,4-Dihydroxy-5-polyprenylbenzoate <=> 3-Methoxy-4-hydroxy-5-polyprenylbenzoate. 3,4-Dihydroxy-5-polyprenylbenzoate + S-Adenosyl-L-methionine <=> 3-Methoxy-4-hydroxy-5-polyprenylbenzoate + S-Adenosyl-L-homocysteine (R08771, EC 2.1.1.114). Catalysed by polyprenyldihydroxybenzoate methyltransferase / 3-demethylubiquinol 3-O-methyltransferase: 105430215, Coq3 (105434350).
Step 4: 3-Methoxy-4-hydroxy-5-polyprenylbenzoate <=> 2-Polyprenyl-6-methoxyphenol. Reaction R08772. No gene is listed for this step.
Step 5: 2-Polyprenyl-6-methoxyphenol <=> 2-Methoxy-6-all-trans-polyprenyl-1,4-benzoquinol. 2-Polyprenyl-6-methoxyphenol + 2 Reduced [2Fe-2S] ferredoxin + Oxygen + 2 H+ <=> 2-Methoxy-6-all-trans-polyprenyl-1,4-benzoquinol + 2 Oxidized [2Fe-2S] ferredoxin + H2O (R13426, EC 1.14.15.46). Catalysed by 4-hydroxy-3-polyprenylbenzoate 5-hydroxylase / 2-methoxy-6-polyprenylphenol 4-hydroxylase: Coq6.
Step 6: 2-Methoxy-6-all-trans-polyprenyl-1,4-benzoquinol <=> 5-Methoxy-2-methyl-3-(all-trans-polyprenyl)benzene-1,4-diol. S-Adenosyl-L-methionine + 2-Methoxy-6-all-trans-polyprenyl-1,4-benzoquinol <=> S-Adenosyl-L-homocysteine + 5-Methoxy-2-methyl-3-(all-trans-polyprenyl)benzene-1,4-diol (R09737, EC 2.1.1.201). Catalysed by 2-methoxy-6-polyprenyl-1,4-benzoquinol methylase: Coq5 (105427625).
Step 7: 5-Methoxy-2-methyl-3-(all-trans-polyprenyl)benzene-1,4-diol => 2-Polyprenyl-3-methyl-6-methoxy-1,4-benzoquinone. Reaction R13456. No gene is listed for this step.
Step 8: 2-Polyprenyl-3-methyl-6-methoxy-1,4-benzoquinone <=> 2-Polyprenyl-3-methyl-5-hydroxy-6-methoxy-1,4-benzoquinone. 2-Polyprenyl-3-methyl-6-methoxy-1,4-benzoquinone + NADH + Oxygen <=> 2-Polyprenyl-3-methyl-5-hydroxy-6-methoxy-1,4-benzoquinone + NAD+ + H2O (R13408, EC 1.14.13.253). Catalysed by 3-demethoxyubiquinone 3-hydroxylase (NADH): Coq7 (105423389).
Step 9: 2-Polyprenyl-3-methyl-5-hydroxy-6-methoxy-1,4-benzoquinone <=> Ubiquinone. 2-Polyprenyl-3-methyl-5-hydroxy-6-methoxy-1,4-benzoquinone + S-Adenosyl-L-methionine <=> Ubiquinone + S-Adenosyl-L-homocysteine (R08781, EC 2.1.1.64). Catalysed by polyprenyldihydroxybenzoate methyltransferase / 3-demethylubiquinol 3-O-methyltransferase: 105430215, Coq3.

N-glycan biosynthesis, complex type (module M00075, partly present):
Step 1: (GlcNAc)3 (Man)5 (Asn)1 <=> (GlcNAc)3 (Man)3 (Asn)1. G00013 + 2 H2O <=> G00014 + 2 alpha-D-Mannose (R05984, EC 3.2.1.114). Catalysed by alpha-mannosidase II: alpha-Man-IIa (105423365).
Step 2: (GlcNAc)3 (Man)3 (Asn)1 <=> (GlcNAc)4 (Man)3 (Asn)1. UDP-N-acetyl-D-glucosamine + G00014 <=> UDP + G00015 (R05985, EC 2.4.1.143). Catalysed by alpha-1,6-mannosyl-glycoprotein beta-1,2-N-acetylglucosaminyltransferase: Mgat2 (105428964).
Step 3: (GlcNAc)4 (Man)3 (Asn)1 <=> (GlcNAc)5 (Man)3 (Asn)1. UDP-N-acetyl-D-glucosamine + G00015 <=> UDP + G00019 (R05986, EC 2.4.1.144). Catalysed by beta-1,4-mannosyl-glycoprotein beta-1,4-N-acetylglucosaminyltransferase: Mgat3 (105428492).
Step 4: From the product of step 2: (GlcNAc)4 (Man)3 (Asn)1 <=> (GlcNAc)5 (Man)3 (Asn)1. UDP-N-acetyl-D-glucosamine + G00015 <=> UDP + G00020 (R05987, EC 2.4.1.145). Catalysed by alpha-1,3-mannosylglycoprotein beta-1,4-N-acetylglucosaminyltransferase A/B: Mgat4a (105426519).
Step 5: (GlcNAc)5 (Man)3 (Asn)1 <=> (GlcNAc)6 (Man)3 (Asn)1. Reaction R05991. No gene is listed for this step.
Step 6: (GlcNAc)6 (Man)3 (Asn)1 <=> (GlcNAc)7 (Man)3 (Asn)1. Reaction R05992. No gene is listed for this step.
Step 7: From the product of step 2: (GlcNAc)4 (Man)3 (Asn)1 <=> Core fucose. GDP-L-fucose + G00015 <=> GDP + Core fucose (R05988, EC 2.4.1.68). Catalysed by glycoprotein 6-alpha-L-fucosyltransferase: FucT6 (105425245).
Step 8: Core fucose <=> (Gal)2 (GlcNAc)4 (LFuc)1 (Man)3 (Asn)1. Reaction R05989. No gene is listed for this step.
Step 9: (Gal)2 (GlcNAc)4 (LFuc)1 (Man)3 (Asn)1 <=> DS 3. Reaction R05990. No gene is listed for this step.

Heme biosynthesis, bacteria, glutamyl-tRNA => coproporphyrin III => heme (module M00926, partly present):
Step 1: L-Glutamyl-tRNA(Glu) <=> (S)-4-Amino-5-oxopentanoate. Reaction R04109. No gene is listed for this step.
Step 2: (S)-4-Amino-5-oxopentanoate <=> 5-Aminolevulinate. Reaction R02272. No gene is listed for this step.
Step 3: 5-Aminolevulinate <=> Porphobilinogen. Reaction R00036. No gene is listed for this step.
Step 4: Porphobilinogen <=> Hydroxymethylbilane. Reaction R00084 (l(3)02640), as in step 5 of module M00121.
Step 5: Hydroxymethylbilane <=> Uroporphyrinogen III. Reaction R03165 (Uros1), as in step 6 of module M00121.
Step 6: Uroporphyrinogen III <=> Coproporphyrinogen III. Reaction R03197 (Urod), as in step 7 of module M00121.
Step 7: Coproporphyrinogen III <=> Coproporphyrin III. Coproporphyrinogen III + 3 Oxygen <=> Coproporphyrin III + 3 Hydrogen peroxide (R04178, EC 1.3.3.15). Catalysed by protoporphyrinogen/coproporphyrinogen III oxidase: Ppox.
Step 8: Coproporphyrin III <=> Fe-coproporphyrin III. Fe-coproporphyrin III + 2 H+ <=> Coproporphyrin III + Fe2+ (R11329, EC 4.99.1.9). Catalysed by protoporphyrin/coproporphyrin ferrochelatase: FeCH.
Step 9: Fe-coproporphyrin III <=> Heme. Reaction R11522. No gene is listed for this step.

NAD biosynthesis, tryptophan => quinolinate => NAD (module M00912, partly present):
Step 1: L-Tryptophan <=> L-Formylkynurenine. L-Tryptophan + Oxygen <=> L-Formylkynurenine (R00678, EC 1.13.11.11). Catalysed by tryptophan 2,3-dioxygenase: vermilion (105433322).
Step 2: L-Formylkynurenine <=> L-Kynurenine. L-Formylkynurenine + H2O <=> Formate + L-Kynurenine (R01959, EC 3.5.1.9). Catalysed by arylformamidase: KFase (105429137).
Step 3: L-Kynurenine <=> 3-Hydroxy-L-kynurenine. L-Kynurenine + Oxygen + NADPH + H+ <=> 3-Hydroxy-L-kynurenine + NADP+ + H2O (R01960, EC 1.14.13.9). Catalysed by kynurenine 3-monooxygenase: cn (105425387).
Step 4: 3-Hydroxy-L-kynurenine <=> 3-Hydroxyanthranilate. Reaction R02668. No gene is listed for this step.
Step 5: 3-Hydroxyanthranilate <=> 2-Amino-3-carboxymuconate semialdehyde. Reaction R02665. No gene is listed for this step.
Step 6: 2-Amino-3-carboxymuconate semialdehyde <=> Quinolinate. Quinolinate + H2O <=> 2-Amino-3-carboxymuconate semialdehyde (R04293). Non-enzymatic.
Step 7: Quinolinate <=> Nicotinate D-ribonucleotide. Reaction R03348. No gene is listed for this step.
Step 8: Nicotinate D-ribonucleotide <=> Deamino-NAD+. ATP + Nicotinate D-ribonucleotide <=> Diphosphate + Deamino-NAD+ (R03005, EC 2.7.7.1, 2.7.7.18). Catalysed by nicotinamide mononucleotide adenylyltransferase: Nmnat (105430047).
Step 9: Deamino-NAD+ <=> NAD+. ATP + Deamino-NAD+ + L-Glutamine + H2O <=> AMP + Diphosphate + NAD+ + L-Glutamate (R00257, EC 6.3.5.1). Catalysed by NAD+ synthase (glutamine-hydrolysing): Nadsyn (105434001).

Keratan sulfate degradation (module M00079, partly present):
Step 1: Keratan sulfate <=> (Gal)2 (GlcNAc)2 (S)3. Reaction R07805. No gene is listed for this step.
Step 2: (Gal)2 (GlcNAc)2 (S)3 <=> (Gal)2 (GlcNAc)2 (S)2. Reaction R07806. No gene is listed for this step.
Step 3: (Gal)2 (GlcNAc)2 (S)2 <=> (Gal)1 (GlcNAc)2 (S)2. G01977 + H2O <=> G13073 + D-Galactose (R07807, EC 3.2.1.23). Catalysed by beta-galactosidase: 105424837.
Step 4: (Gal)1 (GlcNAc)2 (S)2 <=> (Gal)1 (GlcNAc)2 (S)1. G13073 + H2O <=> G13074 + Sulfate (R07808, EC 3.1.6.14). Catalysed by N-acetylglucosamine-6-sulfatase: 105426645.
Step 5: (Gal)1 (GlcNAc)2 (S)1 <=> (Gal)1 (GlcNAc)1 (S)1. G13074 + H2O <=> G01391 + N-Acetyl-D-glucosamine (R07809, EC 3.2.1.52). Catalysed by hexosaminidase: Hexo1 (105425938), 105429791.
- Alternative to steps 4-5: (Gal)1 (GlcNAc)2 (S)2 <=> (Gal)1 (GlcNAc)1 (S)1. G13073 + H2O <=> G01391 + N-Acetyl-D-glucosamine 6-sulfate (R07810, EC 3.2.1.52). Catalysed by hexosaminidase: Hexo1, 105429791.

Lipoic acid biosynthesis, plants and bacteria, octanoyl-ACP => dihydrolipoyl-E2/H (module M00881, partly present):
Step 1: Octanoyl-[acp] <=> [Lipoyl-carrier protein E2]-N6-octanoyl-L-lysine. Octanoyl-[acp] + Lipoyl-carrier protein E2 <=> [Lipoyl-carrier protein E2]-N6-octanoyl-L-lysine + Acyl-carrier protein (R12427, EC 2.3.1.181). Catalysed by lipoyltransferase 1: Lipt1.
Step 2: [Lipoyl-carrier protein E2]-N6-octanoyl-L-lysine <=> Enzyme N6-(dihydrolipoyl)lysine. [Lipoyl-carrier protein E2]-N6-octanoyl-L-lysine + [Fe-S] cluster scaffold protein carrying a [4Fe-4S]2+ cluster + 2 S-Adenosyl-L-methionine + 2 Reduced [2Fe-2S] ferredoxin + 8 H+ <=> Enzyme N6-(dihydrolipoyl)lysine + [Fe-S] cluster scaffold protein + 2 Hydrogen sulfide + 4 Fe2+ + 2 L-Methionine + 2 5'-Deoxyadenosine + 2 Oxidized [2Fe-2S] ferredoxin (R12423, EC 2.8.1.8). Catalysed by lipoyl synthase: Las.
Step 3: From the substrate of step 1: Octanoyl-[acp] <=> [Glycine cleavage system H]-N6-octanoyl-L-lysine. Reaction R12428 (Lipt2), as in step 1 of module M00883.
Step 4: [Glycine cleavage system H]-N6-octanoyl-L-lysine <=> Dihydrolipoylprotein. Reaction R12424 (Las), as in step 2 of module M00883.

Urea cycle (module M00029, partly present):
Step 1: Ammonia <=> Carbamoyl phosphate. Reaction R00149. No gene is listed for this step.
Step 2: Carbamoyl phosphate + L-Ornithine <=> L-Citrulline. Reaction R01398. No gene is listed for this step.
Step 3: L-Citrulline + L-Aspartate <=> N-(L-Arginino)succinate. ATP + L-Citrulline + L-Aspartate <=> AMP + Diphosphate + N-(L-Arginino)succinate (R01954, EC 6.3.4.5). Catalysed by argininosuccinate synthase: Ass (105432228).
Step 4: N-(L-Arginino)succinate <=> L-Arginine + Fumarate. N-(L-Arginino)succinate <=> Fumarate + L-Arginine (R01086, EC 4.3.2.1). Catalysed by argininosuccinate lyase: Argl (105425487).
Step 5: L-Arginine <=> L-Ornithine + Urea. Reaction R00551 (arg), as in step 1 of module M00134.

Adenine ribonucleotide biosynthesis, IMP => ADP,ATP (module M00049, partly present):
Step 1: IMP <=> N6-(1,2-Dicarboxyethyl)-AMP. GTP + IMP + L-Aspartate <=> GDP + Orthophosphate + N6-(1,2-Dicarboxyethyl)-AMP (R01135, EC 6.3.4.4). Catalysed by adenylosuccinate synthase: Adss (105428283).
Step 2: N6-(1,2-Dicarboxyethyl)-AMP <=> AMP. Reaction R01083. No gene is listed for this step.
Step 3: AMP => ADP. ATP + AMP <=> 2 ADP (R00127, EC 2.7.4.3). Catalysed by adenylate kinase: 105425256, Ak1 (105426392), Ak2 (105429924); adenylate kinase: Ak6 (105429910); adenylate/nucleoside-diphosphate kinase: 105430218. Alternatively: Nucleoside triphosphate + AMP <=> NDP + ADP (R00333, EC 2.7.4.10). Catalysed by nucleoside-triphosphate--adenylate kinase: Ak3 (105426460).
Step 4: ADP <=> ATP. ATP + NDP <=> ADP + Nucleoside triphosphate (R00331, EC 2.7.4.6). Catalysed by nucleoside-diphosphate kinase: nmdyn-D7, awd, 105426741; adenylate/nucleoside-diphosphate kinase: 105430218.
